Glycerophospholipid metabolism in Streptococcus sp. HSISS3
Subsystem of 1316412.3 (emmamglass/Bacterial_Pathogens_GENRE_Database), a genome-scale metabolic model of Streptococcus sp. HSISS3. It holds 9 reactions and 7 genes.
The model file names no subsystems; reactions are grouped by the subsystem or pathway that their identifiers have in BiGG, VMH, KEGG or MetaCyc, so a group may be only a fragment of its pathway.
The model names genes by KEGG entries, such as ssr:SALIVB_0216. These are probably homologs, not this organism's own genes.

1. CTP:phosphatidate cytidyltransferase, EC 2.7.7.41
   1,2-diacyl-sn-glycerol 3-phosphate + CTP <-> PPi + CDP-diacylglycerol  (cytosol)
   Genes: ssr:SALIVB_0216

2. CDPdiacylglycerol:sn-glycerol-3-phosphate 3-phosphatidyltransferase, EC 2.7.8.5
   Glycerol-3-phosphate + CDP-diacylglycerol <-> Phosphatidylglycerophosphate + CMP + H+  (cytosol)
   Genes: stl:stu2010

3. Phosphatidylglycerophosphate phosphohydrolase, EC 3.1.3.27
   H2O + Phosphatidylglycerophosphate <-> Phosphate + Phosphatidylglycerol  (cytosol)
   Genes: stg:MGAS15252_1403

4. cardiolipin synthase, EC 2.7.8.-
   2 Phosphatidylglycerol <-> Cardiolipin + Glycerol  (cytosol)
   Genes: seqi:A6J79_09195 or seqi:A6J79_09205

5. Phsophatidyl-L-serine carboxy-lyase, EC 4.1.1.65
   ps_BS + H+ <-> Phosphatidylethanolamine + CO2  (cytosol)
   Genes: lbj:LBJ_1632

6. 1.1.1.8-RXN, EC 1.1.1.94
   NAD + Glycerol-3-phosphate <-> NADH + H+ + Glycerone-phosphate  (cytosol)
   Genes: sths:AVT04_05915

7. Glycerol-3-Phosphate Dehydrogenase (Nad(P)+)-(Nadp), EC 1.1.1.94
   NADP + Glycerol-3-phosphate <-> NADPH + H+ + Glycerone-phosphate  (cytosol)
   Genes: sths:AVT04_05915

8. CTP:sn-glycerol-3-phosphate cytidylyltransferase, EC 2.7.7.39
   CTP + Glycerol-3-phosphate <-> CDPglycerol + PPi  (cytosol)

9. 2,3-bis-(O-phytanyl)-sn-glycerol 1-phosphate:acceptor oxidoreductase, EC 1.3.99.34
   A + (2S)-2,3-bis{[(3R,7R,11R)-3,7,11,15-tetramethylhexadecyl]oxy}propyl phosphate <-> 2,3-Bis-O-(geranylgeranyl)glycerol 1-phosphate + AH2  (cytosol)